# De Novo Triacylglycerol Biosynthesis TG(18:0/14:1(9Z)/18:3(9Z,12Z,15Z)) (SMP0018413, PW019288)

Organism: Homo sapiens
Category: Metabolic

## Description
A triglyceride (TG, triacylglycerol, TAG, or triacylglyceride) is an ester derived from glycerol and three fatty acids. Triglycerides are the main constituents of body fat in humans and other animals, as well as vegetable fat. They are also present in the blood to enable the bidirectional transference of adipose fat and blood glucose from the liver, and are a major component of human skin oils. (Wikipedia) De novo biosynthesis of triglycerides is also known as the phosphatidic acid pathway, and it is mainly associated with the liver and adipose tissue. All membrane-localized enzymes are coloured dark green in the image. First, dihydroxyacetone phosphate (or glycerone phosphate) from glycolysis is used by the cytosolic enzyme glycerol-3-phosphate dehydrogenase [NAD(+)] to synthesize sn-glycerol 3-phosphate. Second, the mitochondrial outer membrane enzyme glycerol-3-phosphate acyltransferase esterifies an acyl-group to the sn-1 position of sn-glycerol 3-phosphate to form 1-acyl-sn-glycerol 3-phosphate (lysophosphatidic acid or LPA). The next three steps are localized to the endoplasmic reticulum membrane. The enzyme 1-acyl-sn-glycerol-3-phosphate acyltransferase converts LPA into phosphatidic acid (1,2-diacyl-sn-glycerol 3-phosphate) by esterifying an acyl-group to the sn-2 position of the glycerol backbone. Next, magnesium-dependent phosphatidate phosphatase catalyzes the conversion of phosphatidic acid into diacylglycerol. Last, the enzyme diacylglycerol O-acyltransferase synthesizes triacylglycerol from diacylglycerol and a fatty acyl-CoA.

## Proteins
Glycerol-3-phosphate acyltransferase 1, mitochondrial (GPAM, Q9HCL2); Glycerol-3-phosphate dehydrogenase [NAD(+)], cytoplasmic (GPD1, P21695); 1-acyl-sn-glycerol-3-phosphate acyltransferase alpha (AGPAT1, Q99943); Diacylglycerol O-acyltransferase 1 (DGAT1, O75907); Phosphatidate phosphatase LPIN1 (LPIN1, Q14693)

## Metabolites
Coenzyme A; DG(18:0/14:1(9Z)/0:0); Dihydroxyacetone phosphate; Glycerol 3-phosphate; Hydrogen Ion; LPA(18:0/0:0); Myristoleoyl-CoA; NAD; NADH; PA(18:0/14:1(9Z)); Phosphate; Stearoyl-CoA; TG(18:0/14:1(9Z)/18:3(9Z,12Z,15Z)); Water; alpha-Linolenoyl-CoA

## Steps
1. NADH + Dihydroxyacetone phosphate + Hydrogen Ion => NAD + Glycerol 3-phosphate; catalysed by Glycerol-3-phosphate dehydrogenase [NAD(+)], cytoplasmic (GPD1)
2. Stearoyl-CoA + Glycerol 3-phosphate => Coenzyme A + LPA(18:0/0:0); catalysed by Glycerol-3-phosphate acyltransferase 1, mitochondrial (GPAM)
3. LPA(18:0/0:0) + Myristoleoyl-CoA => Coenzyme A + PA(18:0/14:1(9Z)); catalysed by 1-acyl-sn-glycerol-3-phosphate acyltransferase alpha (AGPAT1)
4. Water + PA(18:0/14:1(9Z)) => DG(18:0/14:1(9Z)/0:0) + Phosphate; catalysed by Phosphatidate phosphatase LPIN1 (LPIN1)
5. alpha-Linolenoyl-CoA + DG(18:0/14:1(9Z)/0:0) => Coenzyme A + TG(18:0/14:1(9Z)/18:3(9Z,12Z,15Z)); catalysed by Diacylglycerol O-acyltransferase 1 (DGAT1)

## Linked pathways
Glycolysis via Dihydroxyacetone phosphate

## References
PMID 18238778, PMID 21873652, PMID 16214399, PMID 8944226, PMID 24549054, PMID 7772607, PMID 14702039, PMID 17974005